. (ModelSEED/MicrobiomeNotebooks): Glycolysis / Gluconeogenesis
Organism: Hominimerdicola alba
15 reactions and 20 genes.
The model file names no subsystems; reactions are grouped by the subsystem or pathway that their identifiers have in BiGG, VMH, KEGG or MetaCyc, so a group may be only a fragment of its pathway.

1. ATP:oxaloacetate carboxy-lyase (transphosphorylating;phosphoenolpyruvate-forming), EC 4.1.1.49
   ATP + Oxaloacetate => ADP + CO2 + Phosphoenolpyruvate  (cytosol)
   Genes: OOIBGL_11060

2. ATP:pyruvate 2-O-phosphotransferase, EC 2.7.1.40
   ADP + Phosphoenolpyruvate + H+ => ATP + Pyruvate  (cytosol)
   Genes: OOIBGL_13835

3. (S)-Lactate:NAD+ oxidoreductase, EC 1.1.1.27
   NAD + L-Lactate <=> NADH + Pyruvate + H+  (cytosol)
   Genes: OOIBGL_01920

4. pyruvate:thiamin diphosphate acetaldehydetransferase (decarboxylating), EC 1.2.4.1, 2.2.1.6, 4.1.1.1
   Pyruvate + TPP + H+ => CO2 + 2-Hydroxyethyl-ThPP  (cytosol)
   Genes: OOIBGL_01895 or OOIBGL_01885 or OOIBGL_14060

5. 2-phospho-D-glycerate hydro-lyase (phosphoenolpyruvate-forming), EC 4.2.1.11
   2-Phospho-D-glycerate <=> H2O + Phosphoenolpyruvate  (cytosol)
   Genes: OOIBGL_16945

6. D-Glyceraldehyde-3-phosphate:NAD+ oxidoreductase(phosphorylating), EC 1.2.1.12, 1.2.1.59
   NAD + Phosphate + Glyceraldehyde3-phosphate <=> NADH + H+ + 1,3-Bisphospho-D-glycerate  (cytosol)
   Genes: OOIBGL_10205

7. ATP:3-phospho-D-glycerate 1-phosphotransferase, EC 2.7.2.3
   ATP + 3-Phosphoglycerate <=> ADP + 1,3-Bisphospho-D-glycerate  (cytosol)
   Genes: OOIBGL_15310

8. D-glyceraldehyde-3-phosphate aldose-ketose-isomerase, EC 5.3.1.1
   Glyceraldehyde3-phosphate <=> Glycerone-phosphate  (cytosol)
   Genes: OOIBGL_17445

9. 2-Phospho-D-glycerate 2,3-phosphomutase, EC 5.4.2.1, 5.4.2.11, 5.4.2.12
   2-Phospho-D-glycerate <=> 3-Phosphoglycerate  (cytosol)
   Genes: OOIBGL_08515 or OOIBGL_17430 or OOIBGL_17430 or OOIBGL_17425

10. Ethanol:NAD+ oxidoreductase, EC 1.1.1.1, 1.1.1.71
   NAD + Ethanol <=> NADH + H+ + Acetaldehyde  (cytosol)
   Genes: OOIBGL_04775 or OOIBGL_16420 or OOIBGL_16445

11. Acetate:CoA ligase (AMP-forming), EC 6.2.1.1
   ATP + CoA + Acetate => PPi + AMP + Acetyl-CoA + H+  (cytosol)
   Genes: OOIBGL_14425

12. alpha-D-Glucose 1-phosphate 1,6-phosphomutase, EC 5.4.2.2, 5.4.2.5
   Glucose-1-phosphate <=> D-glucose-6-phosphate  (cytosol)
   Genes: OOIBGL_02460

13. D-glucose 1-epimerase, EC 5.1.3.3
   D-Glucose <=> beta-D-Glucose  (cytosol)
   Genes: OOIBGL_16135

14. ATP:alpha-D-glucose 6-phosphotransferase, EC 2.7.1.1, 2.7.1.2
   ATP + ALPHA-D-GLUCOSE <=> ADP + H+ + 6-O-phosphonato-alpha-D-glucopyranose  (cytosol)
   Genes: OOIBGL_02390

15. phosphoglucose mutase, EC 5.4.2.2
   Glucose-1-phosphate <=> 6-O-phosphonato-alpha-D-glucopyranose  (cytosol)
   Genes: OOIBGL_02460

Genes: OOIBGL_11060, OOIBGL_13835, OOIBGL_10205, OOIBGL_01920, OOIBGL_17445, OOIBGL_15310, OOIBGL_08515, OOIBGL_17430, OOIBGL_17425, OOIBGL_04775, OOIBGL_16420, OOIBGL_16445, OOIBGL_01895, OOIBGL_01885, OOIBGL_14060, OOIBGL_16945, OOIBGL_14425, OOIBGL_02460, OOIBGL_16135, OOIBGL_02390